One subsystem of Psychrobacter_sp_S7_bc06_testmultiplegenomes (TheMEMOLab/SalmonMicrobialGenomeAtlas_SMGA), a genome-scale metabolic model of an organism or community that the file does not name: 10 reactions and 6 genes.

reaction | equation | compartment | EC | gene rule | PMID
acyl-carrier protein synthase | apoprotein + CoA => acyl carrier protein + H+ + adenosine 3,5-bismonophosphate(4-) | cytosol | 2.7.8.7 | - | -
3-methyl-2-oxobutanoate hydroxymethyltransferase | 3-methyl-2-oxobutanoate + H2O + 5,10-Methylenetetrahydrofolate => 2-Dehydropantoate + 5,6,7,8-Tetrahydrofolate | cytosol | 2.1.2.11 | Psychrobacter_sp._S7_bc06__testmultiplegenomes.RAST.CDS.114 | -
pantothenate synthase | beta-alanine + ATP + (R)-Pantoate => AMP + H+ + (R)-Pantothenate + Diphosphate | cytosol | 6.3.2.1 | Psychrobacter_sp._S7_bc06__testmultiplegenomes.RAST.CDS.115 | -
Pantothenate Kinase | ATP + (R)-Pantothenate => D-4-Phosphopantothenate + ADP + H+ | cytosol | 2.7.1.33 | Psychrobacter_sp._S7_bc06__testmultiplegenomes.RAST.CDS.379 | -
Phosphopantothenate-Cysteine Ligase | D-4-Phosphopantothenate + ATP + L-cysteine => N-((R)-4-Phosphopantothenoyl)-L-cysteine + AMP + H+ + Diphosphate | cytosol | 6.3.2, 6.3.2.5 | Psychrobacter_sp._S7_bc06__testmultiplegenomes.RAST.CDS.2274 | -
Phosphopantothenoylcysteine Decarboxylase | N-((R)-4-Phosphopantothenoyl)-L-cysteine + H+ => CO2 + Pantetheine 4-phosphate | cytosol | 4.1.1.36 | Psychrobacter_sp._S7_bc06__testmultiplegenomes.RAST.CDS.2274 | -
Phosphopantetheine Adenylyltransferase (Ec 2.7.7.3) | ATP + H+ + Pantetheine 4-phosphate => Dephospho-CoA + Diphosphate | cytosol | - | Psychrobacter_sp._S7_bc06__testmultiplegenomes.RAST.CDS.396 | -
Dephospho Coenzyme A Kinase | ATP + Dephospho-CoA => ADP + CoA + H+ | cytosol | 2.7.1.24 | Psychrobacter_sp._S7_bc06__testmultiplegenomes.RAST.CDS.34 | -
ATP:Pantothenate 4-Phosphotransferase | ATP + pantetheine <=> ADP + H+ + Pantetheine 4-phosphate | cytosol | - | Psychrobacter_sp._S7_bc06__testmultiplegenomes.RAST.CDS.379 | -
(R)-4-Phosphopantothenate:L-Cysteine Ligase Ec:6.3.2.5 | D-4-Phosphopantothenate + CTP + L-cysteine => N-((R)-4-Phosphopantothenoyl)-L-cysteine + CMP + H+ + Diphosphate | cytosol | - | Psychrobacter_sp._S7_bc06__testmultiplegenomes.RAST.CDS.2274 | -

Genes: Psychrobacter_sp._S7_bc06__testmultiplegenomes.RAST.CDS.34, Psychrobacter_sp._S7_bc06__testmultiplegenomes.RAST.CDS.114, Psychrobacter_sp._S7_bc06__testmultiplegenomes.RAST.CDS.115, Psychrobacter_sp._S7_bc06__testmultiplegenomes.RAST.CDS.379, Psychrobacter_sp._S7_bc06__testmultiplegenomes.RAST.CDS.2274, Psychrobacter_sp._S7_bc06__testmultiplegenomes.RAST.CDS.396

Subsystem: CoA synthesis